lane121s003972_shovill (franciscozorrilla/soil_auxo): Murein Biosynthesis
Organism: an organism or community that the file does not name
12 reactions and 6 genes.
The model file names no subsystems; reactions are grouped by the subsystem or pathway that their identifiers have in BiGG, VMH, KEGG or MetaCyc, so a group may be only a fragment of its pathway.

reaction | equation | compartment | EC | gene rule | PMID
Murein D,D-carboxypeptidase (murein5p3p) (periplasm) | H2O + Two linked disacharide pentapeptide and tripeptide murein units (uncrosslinked, middle of chain) => D-Alanine + Two linked disacharide tetrapeptide and tripeptide murein units (uncrosslinked, middle of chain) | periplasm | 3.4.16.4 | contig00002_2 or contig00011_14 | -
Murein L,D-carboxypeptidase (murein4p3p) (periplasm) | H2O + Two linked disacharide tetrapeptide and tripeptide murein units (uncrosslinked, middle of chain) => D-Alanine + Two linked disacharide tripeptide murein units (uncrosslinked, middle of chain) | periplasm | 3.4.17.13 | - | -
Murein polymerizing transglycosylase | 2 Undecaprenyl-diphospho-N-acetylmuramoyl-(N-acetylglucosamine)-L-ala-D-glu-meso-2,6-diaminopimeloyl-D-ala-D-ala [cytosol] => 2 H+ [cytosol] + Two linked disacharide pentapeptide murein units (uncrosslinked, middle of chain) [periplasm] + 2 Undecaprenyl diphosphate [cytosol] | several | - | contig00001_678 or contig00003_234 or contig00005_266 | -
Murein crosslinking transpeptidase 1A:(A2pm->D-ala) (periplasm) | Two linked disacharide pentapeptide murein units (uncrosslinked, middle of chain) => D-Alanine + Two disacharide linked murein units, pentapeptide crosslinked tetrapeptide (A2pm->D-ala) (middle of chain) | periplasm | - | contig00004_154 | -
Murein D,D-carboxypeptidase (murein5px4p) (periplasm) | H2O + Two disacharide linked murein units, pentapeptide crosslinked tetrapeptide (A2pm->D-ala) (middle of chain) => D-Alanine + Two disacharide linked murein units, tetrapeptide corsslinked tetrapeptide (A2pm->D-ala) (middle of chain) | periplasm | 3.4.16.4 | contig00002_2 or contig00011_14 | -
Murein crosslinking transpeptidase 1B:(A2pm->A2pm) (periplasm) | Two linked disacharide pentapeptide murein units (uncrosslinked, middle of chain) => D-Alanyl-D-alanine + Two disacharide linked murein units, pentapeptide corsslinked tripeptide (A2pm->A2pm) (middle of chain) | periplasm | - | contig00004_154 | -
Murein D,D-carboxypeptidase (murein5p5p) (periplasm) | H2O + Two linked disacharide pentapeptide murein units (uncrosslinked, middle of chain) => D-Alanine + Two linked disacharide pentapeptide and tetrapeptide murein units (uncrosslinked, middle of chain) | periplasm | 3.4.16.4 | contig00002_2 or contig00011_14 | -
Murein D,D-carboxypeptidase (murein5p4p) (periplasm) | H2O + Two linked disacharide pentapeptide and tetrapeptide murein units (uncrosslinked, middle of chain) => D-Alanine + Two linked disacharide tetrapeptide murein units (uncrosslinked, middle of chain) | periplasm | 3.4.16.4 | contig00002_2 or contig00011_14 | -
Murein L,D-carboxypeptidase (murein4p4p) (periplasm) | H2O + Two linked disacharide tetrapeptide murein units (uncrosslinked, middle of chain) => D-Alanine + Two linked disacharide tetrapeptide and tripeptide murein units (uncrosslinked, middle of chain) | periplasm | 3.4.17.13 | - | -
Murein polymerizing transglycosylase 2 (three linked units) | Two linked disacharide pentapeptide murein units (uncrosslinked, middle of chain) [periplasm] + Undecaprenyl-diphospho-N-acetylmuramoyl-(N-acetylglucosamine)-L-ala-D-glu-meso-2,6-diaminopimeloyl-D-ala-D-ala [cytosol] => H+ [cytosol] + Three linked disacharide pentapeptide murein units (uncrosslinked, middle of chain) [periplasm] + Undecaprenyl diphosphate [cytosol] | several | - | - | -
Murein crosslinking transpeptidase 1A:(A2pm->D-ala) (periplasm) | Three linked disacharide pentapeptide murein units (uncrosslinked, middle of chain) => 2 D-Alanine + Three disacharide linked murein units (pentapeptide crosslinked tetrapeptide (A2pm->D-ala) tetrapeptide corsslinked tetrapeptide (A2pm->D-ala)) (middle of chain) | periplasm | - | contig00004_154 | -
Murein D,D-carboxypeptidase (murein5px4px4p) (periplasm) | H2O + Three disacharide linked murein units (pentapeptide crosslinked tetrapeptide (A2pm->D-ala) tetrapeptide corsslinked tetrapeptide (A2pm->D-ala)) (middle of chain) => D-Alanine + Three disacharide linked murein units (tetrapeptide crosslinked tetrapeptide (A2pm->D-ala) & tetrapeptide corsslinked tetrapeptide (A2pm->D-ala)) (middle of chain) | periplasm | 3.4.16.4 | contig00002_2 or contig00011_14 | -